A KEGG organism pathway
Organism: Candidatus Francisella endociliophora (Prokaryotes > Bacteria > other Gammaproteobacteria > Francisella)
Derived from the reference map by orthology, which does not show that the pathway is active here.
Only part of this genome's gene assignments is listed here. (part 1 of 2)

## Reaction sequence 1 (genes listed for only part of it)
Step 1: 5-Phospho-alpha-D-ribose 1-diphosphate + L-Glutamine <=> 5-Phosphoribosylamine. Reaction R01072.
Step 2: 5-Phosphoribosylamine <=> 5'-Phosphoribosylglycinamide. Reaction R04144.
Step 3: 5'-Phosphoribosylglycinamide <=> 5'-Phosphoribosyl-N-formylglycinamide. 10-Formyltetrahydrofolate + 5'-Phosphoribosylglycinamide <=> Tetrahydrofolate + 5'-Phosphoribosyl-N-formylglycinamide (R04325, EC 2.1.2.2). Catalysed by phosphoribosylglycinamide formyltransferase 1: LO80_04450. Alternatively: Formate + ATP + 5'-Phosphoribosylglycinamide <=> ADP + Orthophosphate + 5'-Phosphoribosyl-N-formylglycinamide (R06974, EC 6.3.1.21). Catalysed by phosphoribosylglycinamide formyltransferase 2: purT (LO80_06215).
Step 4: 5'-Phosphoribosyl-N-formylglycinamide <=> 2-(Formamido)-N1-(5'-phosphoribosyl)acetamidine. ATP + 5'-Phosphoribosyl-N-formylglycinamide + L-Glutamine + H2O <=> ADP + Orthophosphate + 2-(Formamido)-N1-(5'-phosphoribosyl)acetamidine + L-Glutamate (R04463, EC 6.3.5.3). Catalysed by phosphoribosylformylglycinamidine synthase: LO80_05790.
Step 5: 2-(Formamido)-N1-(5'-phosphoribosyl)acetamidine <=> Aminoimidazole ribotide. Reaction R04208.
Step 6: Aminoimidazole ribotide <=> 5-Carboxyamino-1-(5-phospho-D-ribosyl)imidazole. Reaction R07404.
Step 7: 5-Carboxyamino-1-(5-phospho-D-ribosyl)imidazole <=> 1-(5-Phospho-D-ribosyl)-5-amino-4-imidazolecarboxylate (R07405, EC 5.4.99.18). Catalysed by 5-(carboxyamino)imidazole ribonucleotide mutase: LO80_04445.
Step 8: 1-(5-Phospho-D-ribosyl)-5-amino-4-imidazolecarboxylate <=> 1-(5'-Phosphoribosyl)-5-amino-4-(N-succinocarboxamide)-imidazole. Reaction R04591.
Step 9: 1-(5'-Phosphoribosyl)-5-amino-4-(N-succinocarboxamide)-imidazole <=> 1-(5'-Phosphoribosyl)-5-amino-4-imidazolecarboxamide. Reaction R04559.
Step 10: 1-(5'-Phosphoribosyl)-5-amino-4-imidazolecarboxamide <=> 1-(5'-Phosphoribosyl)-5-formamido-4-imidazolecarboxamide. 10-Formyltetrahydrofolate + 1-(5'-Phosphoribosyl)-5-amino-4-imidazolecarboxamide <=> Tetrahydrofolate + 1-(5'-Phosphoribosyl)-5-formamido-4-imidazolecarboxamide (R04560, EC 2.1.2.3). Catalysed by phosphoribosylaminoimidazolecarboxamide formyltransferase / IMP cyclohydrolase: purH (LO80_07105).
Step 11: 1-(5'-Phosphoribosyl)-5-formamido-4-imidazolecarboxamide <=> IMP. IMP + H2O <=> 1-(5'-Phosphoribosyl)-5-formamido-4-imidazolecarboxamide (R01127, EC 3.5.4.10). Catalysed by phosphoribosylaminoimidazolecarboxamide formyltransferase / IMP cyclohydrolase: purH.

## Reaction sequence 2 (genes listed for only part of it)
Step 1: D-Fructose 6-phosphate <=> D-Glucosamine 6-phosphate. Reaction R00768.
Step 2: D-Glucosamine 6-phosphate <=> alpha-D-Glucosamine 1-phosphate. alpha-D-Glucosamine 1-phosphate <=> D-Glucosamine 6-phosphate (R02060, EC 5.4.2.10). Catalysed by phosphoglucosamine mutase: glmM (LO80_05440).
Step 3: alpha-D-Glucosamine 1-phosphate <=> N-Acetyl-alpha-D-glucosamine 1-phosphate. Acetyl-CoA + alpha-D-Glucosamine 1-phosphate <=> CoA + N-Acetyl-alpha-D-glucosamine 1-phosphate (R05332, EC 2.3.1.157). Catalysed by bifunctional UDP-N-acetylglucosamine pyrophosphorylase / glucosamine-1-phosphate N-acetyltransferase: glmU (LO80_04075).
Step 4: N-Acetyl-alpha-D-glucosamine 1-phosphate <=> UDP-N-acetyl-alpha-D-glucosamine. UTP + N-Acetyl-alpha-D-glucosamine 1-phosphate <=> Diphosphate + UDP-N-acetyl-alpha-D-glucosamine (R00416, EC 2.7.7.23). Catalysed by bifunctional UDP-N-acetylglucosamine pyrophosphorylase / glucosamine-1-phosphate N-acetyltransferase: glmU.
Step 5: UDP-N-acetyl-alpha-D-glucosamine <=> UDP-N-acetyl-3-(1-carboxyvinyl)-D-glucosamine. Reaction R00660.
Step 6: UDP-N-acetyl-3-(1-carboxyvinyl)-D-glucosamine <=> UDP-N-acetylmuramate. UDP-N-acetylmuramate + NAD+ <=> UDP-N-acetyl-3-(1-carboxyvinyl)-D-glucosamine + NADH + H+ (R03191, EC 1.3.1.98). Catalysed by UDP-N-acetylmuramate dehydrogenase: murB (LO80_04285). Alternatively: UDP-N-acetylmuramate + NADP+ <=> UDP-N-acetyl-3-(1-carboxyvinyl)-D-glucosamine + NADPH + H+ (R03192, EC 1.3.1.98). Catalysed by UDP-N-acetylmuramate dehydrogenase: murB.

## Reaction sequence 3 (genes listed for only part of it)
Step 1: Oxaloacetate + Acetyl-CoA <=> Citrate. Citrate + CoA <=> Acetyl-CoA + H2O + Oxaloacetate (R00351, EC 2.3.3.1). Catalysed by citrate synthase: gltA (LO80_05480).
Step 2: Citrate <=> Isocitrate. Reaction R01325 then R01900 or R01324.
Step 3: Isocitrate <=> 2-Oxoglutarate. Isocitrate + NADP+ <=> Oxalosuccinate + NADPH + H+ (R01899, EC 1.1.1.42). Catalysed by isocitrate dehydrogenase: LO80_08475. Then: Oxalosuccinate <=> 2-Oxoglutarate + CO2 (R00268, EC 1.1.1.42). Catalysed by isocitrate dehydrogenase: LO80_08475. Alternatively: Isocitrate + NADP+ <=> 2-Oxoglutarate + CO2 + NADPH + H+ (R00267, EC 1.1.1.42). Catalysed by isocitrate dehydrogenase: LO80_08475.

## Reaction sequence 4
Step 1: Octanoyl-[acp] <=> [Lipoyl-carrier protein E2]-N6-octanoyl-L-lysine. Octanoyl-[acp] + Lipoyl-carrier protein E2 <=> [Lipoyl-carrier protein E2]-N6-octanoyl-L-lysine + Acyl-carrier protein (R12427, EC 2.3.1.181). Catalysed by lipoyl(octanoyl) transferase: LO80_00815.
Step 2: [Lipoyl-carrier protein E2]-N6-octanoyl-L-lysine <=> Enzyme N6-(dihydrolipoyl)lysine. [Lipoyl-carrier protein E2]-N6-octanoyl-L-lysine + [Fe-S] cluster scaffold protein carrying a [4Fe-4S]2+ cluster + 2 S-Adenosyl-L-methionine + 2 Reduced [2Fe-2S] ferredoxin + 8 H+ <=> Enzyme N6-(dihydrolipoyl)lysine + [Fe-S] cluster scaffold protein + 2 Hydrogen sulfide + 4 Fe2+ + 2 L-Methionine + 2 5'-Deoxyadenosine + 2 Oxidized [2Fe-2S] ferredoxin (R12423, EC 2.8.1.8). Catalysed by lipoyl synthase: LO80_09770.
Step 3: From the substrate of step 1: Octanoyl-[acp] <=> [Glycine cleavage system H]-N6-octanoyl-L-lysine. Octanoyl-[acp] + Glycine cleavage system H <=> [Glycine cleavage system H]-N6-octanoyl-L-lysine + Acyl-carrier protein (R12428, EC 2.3.1.181). Catalysed by lipoyl(octanoyl) transferase: LO80_00815.
Step 4: [Glycine cleavage system H]-N6-octanoyl-L-lysine <=> Dihydrolipoylprotein. [Glycine cleavage system H]-N6-octanoyl-L-lysine + [Fe-S] cluster scaffold protein carrying a [4Fe-4S]2+ cluster + 2 S-Adenosyl-L-methionine + 2 Reduced [2Fe-2S] ferredoxin + 8 H+ <=> Dihydrolipoylprotein + [Fe-S] cluster scaffold protein + 2 Hydrogen sulfide + 4 Fe2+ + 2 L-Methionine + 2 5'-Deoxyadenosine + 2 Oxidized [2Fe-2S] ferredoxin (R12424, EC 2.8.1.8). Catalysed by lipoyl synthase: LO80_09770.

## Reaction sequence 5 (genes listed for only part of it)
Step 1: Pantothenate <=> D-4'-Phosphopantothenate. Reaction R03018.
Step 2: D-4'-Phosphopantothenate <=> (R)-4'-Phosphopantothenoyl-L-cysteine. CTP + D-4'-Phosphopantothenate + L-Cysteine <=> CMP + Diphosphate + (R)-4'-Phosphopantothenoyl-L-cysteine (R04231, EC 6.3.2.5). Catalysed by phosphopantothenoylcysteine decarboxylase / phosphopantothenate---cysteine ligase: LO80_00460.
Step 3: (R)-4'-Phosphopantothenoyl-L-cysteine <=> Pantetheine 4'-phosphate. (R)-4'-Phosphopantothenoyl-L-cysteine <=> Pantetheine 4'-phosphate + CO2 (R03269, EC 4.1.1.36). Catalysed by phosphopantothenoylcysteine decarboxylase / phosphopantothenate---cysteine ligase: LO80_00460.
Step 4: Pantetheine 4'-phosphate <=> Dephospho-CoA. Reaction R03035.
Step 5: Dephospho-CoA <=> CoA. ATP + Dephospho-CoA <=> ADP + CoA (R00130, EC 2.7.1.24). Catalysed by dephospho-CoA kinase: coaE (LO80_08175).

## Reaction sequence 6
Step 1: alpha-D-Glucose <=> alpha-D-Glucose 6-phosphate. ATP + alpha-D-Glucose <=> ADP + alpha-D-Glucose 6-phosphate (R01786, EC 2.7.1.2). Catalysed by glucokinase: LO80_04215.
Step 2: alpha-D-Glucose 6-phosphate <=> D-Glucose 1-phosphate. D-Glucose 1-phosphate <=> alpha-D-Glucose 6-phosphate (R00959, EC 5.4.2.2). Catalysed by phosphomannomutase / phosphoglucomutase: LO80_08185.
Step 3: D-Glucose 1-phosphate <=> UDP-glucose. UTP + D-Glucose 1-phosphate <=> Diphosphate + UDP-glucose (R00289, EC 2.7.7.9). Catalysed by UTP--glucose-1-phosphate uridylyltransferase: LO80_00280.

## Reaction sequence 7 (genes listed for only part of it)
Step 1: D-Glucose 1-phosphate <=> UDP-glucose. Reaction R00289 (LO80_00280), as in step 3 of reaction sequence 6.
Step 2: UDP-glucose <=> Amylose. Reaction R00292.
Step 3: From the substrate of step 1: D-Glucose 1-phosphate <=> ADP-glucose. ATP + D-Glucose 1-phosphate <=> Diphosphate + ADP-glucose (R00948, EC 2.7.7.27). Catalysed by glucose-1-phosphate adenylyltransferase: glgC (LO80_03925).
Step 4: ADP-glucose <=> Amylose. Reaction R02421.
Step 5: Amylose <=> Starch (R02110, EC 2.4.1.18). Catalysed by 1,4-alpha-glucan branching enzyme: LO80_03935.

## Reaction sequence 8
Step 1: D-Fructose 6-phosphate <=> D-Mannose 6-phosphate. D-Mannose 6-phosphate <=> D-Fructose 6-phosphate (R00772, EC 5.3.1.8). Catalysed by mannose-6-phosphate isomerase: LO80_04505.
Step 2: D-Mannose 6-phosphate <=> D-Mannose 1-phosphate (R01818, EC 5.4.2.8). Catalysed by phosphomannomutase / phosphoglucomutase: LO80_08185.
Step 3: D-Mannose 1-phosphate <=> GDP-mannose. GTP + D-Mannose 1-phosphate <=> Diphosphate + GDP-mannose (R00885, EC 2.7.7.13). Catalysed by mannose-1-phosphate guanylyltransferase: LO80_02590.

## Reaction sequence 9
Step 1: L-Glutamate <=> gamma-L-Glutamyl-L-cysteine. ATP + L-Glutamate + L-Cysteine <=> ADP + Orthophosphate + gamma-L-Glutamyl-L-cysteine (R00894, EC 6.3.2.2). Catalysed by glutamate---cysteine ligase: LO80_07635.
Step 2: gamma-L-Glutamyl-L-cysteine <=> Glutathione. ATP + gamma-L-Glutamyl-L-cysteine + Glycine <=> ADP + Orthophosphate + Glutathione (R00497, EC 6.3.2.3). Catalysed by glutathione synthase: LO80_01330.

## Reaction sequence 10
Step 1: Starch <=> D-Glucose 1-phosphate. Starch + Orthophosphate <=> Amylose + D-Glucose 1-phosphate (R02111, EC 2.4.1.1). Catalysed by 4-alpha-glucanotransferase: LO80_03910.
Step 2: D-Glucose 1-phosphate <=> D-Glucose 6-phosphate (R08639, EC 5.4.2.2). Catalysed by phosphomannomutase / phosphoglucomutase: LO80_08185.

## Reaction sequence 11
Step 1: GDP-mannose <=> GDP-4-dehydro-6-deoxy-D-mannose. GDP-mannose <=> GDP-4-dehydro-6-deoxy-D-mannose + H2O (R00888, EC 4.2.1.47). Catalysed by GDPmannose 4,6-dehydratase: LO80_08550.
Step 2: GDP-4-dehydro-6-deoxy-D-mannose <=> GDP-L-fucose. GDP-L-fucose + NADP+ <=> GDP-4-dehydro-6-deoxy-D-mannose + NADPH + H+ (R05692, EC 1.1.1.271). Catalysed by GDP-L-fucose synthase: LO80_08555.

## Reaction sequence 12 (genes listed for only part of it)
Step 1: Palmitoyl-CoA <=> trans-Hexadec-2-enoyl-CoA. Palmitoyl-CoA + FAD <=> trans-Hexadec-2-enoyl-CoA + FADH2 (R01279, EC 1.3.99.-). Catalysed by acyl-CoA dehydrogenase: fadE (LO80_08460).
Step 2: trans-Hexadec-2-enoyl-CoA <=> (S)-3-Hydroxyhexadecanoyl-CoA. Reaction R04738.
Step 3: (S)-3-Hydroxyhexadecanoyl-CoA <=> 3-Oxopalmitoyl-CoA. (S)-3-Hydroxyhexadecanoyl-CoA + NAD+ <=> 3-Oxopalmitoyl-CoA + NADH + H+ (R04737, EC 1.1.1.35). Catalysed by 3-hydroxyacyl-CoA dehydrogenase: LO80_08455.
Step 4: 3-Oxopalmitoyl-CoA <=> Tetradecanoyl-CoA + Acetyl-CoA. Tetradecanoyl-CoA + Acetyl-CoA <=> CoA + 3-Oxopalmitoyl-CoA (R03991, EC 2.3.1.16). Catalysed by acetyl-CoA acyltransferase: LO80_08450.
Step 5: Tetradecanoyl-CoA <=> trans-Tetradec-2-enoyl-CoA. Tetradecanoyl-CoA + FAD <=> trans-Tetradec-2-enoyl-CoA + FADH2 (R03990, EC 1.3.99.-). Catalysed by acyl-CoA dehydrogenase: fadE.
Step 6: trans-Tetradec-2-enoyl-CoA <=> (S)-3-Hydroxytetradecanoyl-CoA. Reaction R04740.
Step 7: (S)-3-Hydroxytetradecanoyl-CoA <=> 3-Oxotetradecanoyl-CoA. (S)-3-Hydroxytetradecanoyl-CoA + NAD+ <=> 3-Oxotetradecanoyl-CoA + NADH (R04739, EC 1.1.1.35). Catalysed by 3-hydroxyacyl-CoA dehydrogenase: LO80_08455.
Step 8: 3-Oxotetradecanoyl-CoA <=> Lauroyl-CoA + Acetyl-CoA. Lauroyl-CoA + Acetyl-CoA <=> CoA + 3-Oxotetradecanoyl-CoA (R03858, EC 2.3.1.16). Catalysed by acetyl-CoA acyltransferase: LO80_08450.
Step 9: Lauroyl-CoA <=> 2-trans-Dodecenoyl-CoA. Lauroyl-CoA + FAD <=> 2-trans-Dodecenoyl-CoA + FADH2 (R03857, EC 1.3.99.-). Catalysed by acyl-CoA dehydrogenase: fadE.
Step 10: 2-trans-Dodecenoyl-CoA <=> (S)-3-Hydroxydodecanoyl-CoA. Reaction R04170.
Step 11: (S)-3-Hydroxydodecanoyl-CoA <=> 3-Oxododecanoyl-CoA. (S)-3-Hydroxydodecanoyl-CoA + NAD+ <=> 3-Oxododecanoyl-CoA + NADH + H+ (R04741, EC 1.1.1.35). Catalysed by 3-hydroxyacyl-CoA dehydrogenase: LO80_08455.
Step 12: 3-Oxododecanoyl-CoA <=> Decanoyl-CoA + Acetyl-CoA. Decanoyl-CoA + Acetyl-CoA <=> CoA + 3-Oxododecanoyl-CoA (R04742, EC 2.3.1.16). Catalysed by acetyl-CoA acyltransferase: LO80_08450.
Step 13: Decanoyl-CoA <=> trans-Dec-2-enoyl-CoA. Decanoyl-CoA + FAD <=> trans-Dec-2-enoyl-CoA + FADH2 (R04754, EC 1.3.99.-). Catalysed by acyl-CoA dehydrogenase: fadE.
Step 14: trans-Dec-2-enoyl-CoA <=> (S)-Hydroxydecanoyl-CoA. Reaction R04744.
Step 15: (S)-Hydroxydecanoyl-CoA <=> 3-Oxodecanoyl-CoA. (S)-Hydroxydecanoyl-CoA + NAD+ <=> 3-Oxodecanoyl-CoA + NADH + H+ (R04743, EC 1.1.1.35). Catalysed by 3-hydroxyacyl-CoA dehydrogenase: LO80_08455.
Step 16: 3-Oxodecanoyl-CoA <=> Octanoyl-CoA + Acetyl-CoA. Octanoyl-CoA + Acetyl-CoA <=> CoA + 3-Oxodecanoyl-CoA (R03778, EC 2.3.1.16). Catalysed by acetyl-CoA acyltransferase: LO80_08450.
Step 17: Octanoyl-CoA <=> trans-Oct-2-enoyl-CoA. Octanoyl-CoA + FAD <=> trans-Oct-2-enoyl-CoA + FADH2 (R03777, EC 1.3.99.-). Catalysed by acyl-CoA dehydrogenase: fadE.
Step 18: trans-Oct-2-enoyl-CoA <=> (S)-3-Hydroxyoctanoyl-CoA. Reaction R04746.
Step 19: (S)-3-Hydroxyoctanoyl-CoA <=> 3-Oxooctanoyl-CoA. (S)-3-Hydroxyoctanoyl-CoA + NAD+ <=> 3-Oxooctanoyl-CoA + NADH + H+ (R04745, EC 1.1.1.35). Catalysed by 3-hydroxyacyl-CoA dehydrogenase: LO80_08455.
Step 20: 3-Oxooctanoyl-CoA <=> Hexanoyl-CoA + Acetyl-CoA. Hexanoyl-CoA + Acetyl-CoA <=> CoA + 3-Oxooctanoyl-CoA (R04747, EC 2.3.1.16). Catalysed by acetyl-CoA acyltransferase: LO80_08450.
Step 21: Hexanoyl-CoA <=> trans-Hex-2-enoyl-CoA. Hexanoyl-CoA + FAD <=> trans-Hex-2-enoyl-CoA + FADH2 (R04751, EC 1.3.99.-). Catalysed by acyl-CoA dehydrogenase: fadE.
Step 22: trans-Hex-2-enoyl-CoA <=> (S)-Hydroxyhexanoyl-CoA. Reaction R04749.
Step 23: (S)-Hydroxyhexanoyl-CoA <=> 3-Oxohexanoyl-CoA. (S)-Hydroxyhexanoyl-CoA + NAD+ <=> 3-Oxohexanoyl-CoA + NADH + H+ (R04748, EC 1.1.1.35). Catalysed by 3-hydroxyacyl-CoA dehydrogenase: LO80_08455.
Step 24: 3-Oxohexanoyl-CoA <=> Butanoyl-CoA + Acetyl-CoA. Acetyl-CoA + Butanoyl-CoA <=> CoA + 3-Oxohexanoyl-CoA (R01177, EC 2.3.1.16). Catalysed by acetyl-CoA acyltransferase: LO80_08450.
Step 25: Butanoyl-CoA <=> Crotonoyl-CoA. Butanoyl-CoA + FAD <=> FADH2 + Crotonoyl-CoA (R01175, EC 1.3.99.-). Catalysed by acyl-CoA dehydrogenase: fadE.
Step 26: Crotonoyl-CoA <=> (S)-3-Hydroxybutanoyl-CoA. Reaction R03026.
Step 27: (S)-3-Hydroxybutanoyl-CoA <=> Acetoacetyl-CoA. (S)-3-Hydroxybutanoyl-CoA + NAD+ <=> Acetoacetyl-CoA + NADH + H+ (R01975, EC 1.1.1.35). Catalysed by 3-hydroxyacyl-CoA dehydrogenase: LO80_08455.
Step 28: Acetoacetyl-CoA <=> Acetyl-CoA. 2 Acetyl-CoA <=> CoA + Acetoacetyl-CoA (R00238, EC 2.3.1.16). Catalysed by acetyl-CoA acyltransferase: LO80_08450.

## Reaction sequence 13 (genes listed for only part of it)
Step 1: L-Glutamate <=> 4-Aminobutanoate. L-Glutamate <=> 4-Aminobutanoate + CO2 (R00261, EC 4.1.1.15). Catalysed by glutamate decarboxylase: LO80_05800.
Step 2: 4-Aminobutanoate <=> Succinate semialdehyde. Reaction R01648 or R10178.
Step 3: Succinate semialdehyde <=> Succinate. Succinate semialdehyde + NAD+ + H2O <=> Succinate + NADH + H+ (R00713, EC 1.2.1.16). Catalysed by succinate-semialdehyde dehydrogenase / glutarate-semialdehyde dehydrogenase: gabD (LO80_06840). Alternatively: Succinate semialdehyde + NADP+ + H2O <=> Succinate + NADPH + H+ (R00714, EC 1.2.1.16, 1.2.1.79). Catalysed by succinate-semialdehyde dehydrogenase / glutarate-semialdehyde dehydrogenase: gabD.

## Reaction sequence 14 (genes listed for only part of it)
Step 1: UMP <=> UDP. ATP + UMP <=> ADP + UDP (R00158, EC 2.7.4.22). Catalysed by uridylate kinase: LO80_07395.
Step 2: UDP <=> UTP. Reaction R00156.
Step 3: UTP <=> CTP. ATP + UTP + Ammonia <=> ADP + Orthophosphate + CTP (R00571, EC 6.3.4.2). Catalysed by CTP synthase: pyrG (LO80_07600). Alternatively: ATP + UTP + L-Glutamine + H2O <=> ADP + Orthophosphate + CTP + L-Glutamate (R00573, EC 6.3.4.2). Catalysed by CTP synthase: pyrG.
Step 4: CTP <=> CDP. Reaction R00570.

## Reaction sequence 15 (genes listed for only part of it)
Step 1: Dimethylallyl diphosphate + Isopentenyl diphosphate <=> Geranyl diphosphate. Dimethylallyl diphosphate + Isopentenyl diphosphate <=> Diphosphate + Geranyl diphosphate (R01658, EC 2.5.1.1). Catalysed by farnesyl diphosphate synthase: LO80_08280.
Step 2: Geranyl diphosphate + Isopentenyl diphosphate <=> trans,trans-Farnesyl diphosphate. Geranyl diphosphate + Isopentenyl diphosphate <=> Diphosphate + trans,trans-Farnesyl diphosphate (R02003, EC 2.5.1.10). Catalysed by farnesyl diphosphate synthase: LO80_08280.
Step 3: trans,trans-Farnesyl diphosphate + Isopentenyl diphosphate <=> Geranylgeranyl diphosphate. Reaction R02061.

## Reaction sequence 16 (genes listed for only part of it)
Step 1: D-Glucose 1-phosphate <=> dTDP-glucose. dTTP + D-Glucose 1-phosphate <=> Diphosphate + dTDP-glucose (R02328, EC 2.7.7.24). Catalysed by glucose-1-phosphate thymidylyltransferase: LO80_02865.
Step 2: dTDP-glucose <=> dTDP-4-oxo-6-deoxy-D-glucose. dTDP-glucose <=> dTDP-4-oxo-6-deoxy-D-glucose + H2O (R06513, EC 4.2.1.46). Catalysed by dTDP-glucose 4,6-dehydratase: LO80_02870.
Step 3: dTDP-4-oxo-6-deoxy-D-glucose <=> dTDP-4-dehydro-beta-L-rhamnose. Reaction R06514.
Step 4: dTDP-4-dehydro-beta-L-rhamnose <=> dTDP-L-rhamnose. Reaction R02777.

## Further reactions
  Acetoacetyl-[acp] <=> (3R)-3-Hydroxybutanoyl-[acyl-carrier protein]. (3R)-3-Hydroxybutanoyl-[acyl-carrier protein] + NADP+ <=> Acetoacetyl-[acp] + NADPH + H+ (R04533, EC 1.1.1.100). Catalysed by 3-oxoacyl-[acyl-carrier protein] reductase: fabG (LO80_08900).
  3-Oxohexanoyl-[acp] <=> (3R)-3-Hydroxyhexanoyl-[acyl-carrier protein]. (3R)-3-Hydroxyhexanoyl-[acyl-carrier protein] + NADP+ <=> 3-Oxohexanoyl-[acp] + NADPH + H+ (R04953, EC 1.1.1.100). Catalysed by 3-oxoacyl-[acyl-carrier protein] reductase: fabG.
  3-Oxooctanoyl-[acp] <=> (3R)-3-Hydroxyoctanoyl-[acyl-carrier protein]. (3R)-3-Hydroxyoctanoyl-[acyl-carrier protein] + NADP+ <=> 3-Oxooctanoyl-[acp] + NADPH + H+ (R04536, EC 1.1.1.100). Catalysed by 3-oxoacyl-[acyl-carrier protein] reductase: fabG.
  3-Oxodecanoyl-[acp] <=> (3R)-3-Hydroxydecanoyl-[acyl-carrier protein]. (3R)-3-Hydroxydecanoyl-[acyl-carrier protein] + NADP+ <=> 3-Oxodecanoyl-[acp] + NADPH (R04534, EC 1.1.1.100). Catalysed by 3-oxoacyl-[acyl-carrier protein] reductase: fabG.
  3-Oxododecanoyl-[acp] <=> (3R)-3-Hydroxydodecanoyl-[acyl-carrier protein]. (3R)-3-Hydroxydodecanoyl-[acyl-carrier protein] + NADP+ <=> 3-Oxododecanoyl-[acp] + NADPH + H+ (R04964, EC 1.1.1.100). Catalysed by 3-oxoacyl-[acyl-carrier protein] reductase: fabG.
  3-Oxotetradecanoyl-[acp] <=> (3R)-3-Hydroxytetradecanoyl-[acyl-carrier protein]. (3R)-3-Hydroxytetradecanoyl-[acyl-carrier protein] + NADP+ <=> 3-Oxotetradecanoyl-[acp] + NADPH + H+ (R04566, EC 1.1.1.100). Catalysed by 3-oxoacyl-[acyl-carrier protein] reductase: fabG.
  3-Oxohexadecanoyl-[acp] <=> (3R)-3-Hydroxypalmitoyl-[acyl-carrier protein]. (3R)-3-Hydroxypalmitoyl-[acyl-carrier protein] + NADP+ <=> 3-Oxohexadecanoyl-[acp] + NADPH + H+ (R04543, EC 1.1.1.100). Catalysed by 3-oxoacyl-[acyl-carrier protein] reductase: fabG.
  Acetyl-CoA <=> Malonyl-CoA. ATP + Acetyl-CoA + HCO3- <=> ADP + Orthophosphate + Malonyl-CoA (R00742, EC 6.4.1.2). Catalysed by acetyl-CoA carboxylase carboxyl transferase subunit alpha: LO80_08105.
  Succinate <=> Fumarate. Quinone + Succinate <=> Hydroquinone + Fumarate (R02164, EC 1.3.5.1). Catalysed by succinate dehydrogenase flavoprotein subunit: sdhA (LO80_05465); succinate dehydrogenase iron-sulfur subunit: sdhB (LO80_05460); succinate dehydrogenase membrane anchor subunit: LO80_05470.
  Fumarate <=> (S)-Malate. (S)-Malate <=> Fumarate + H2O (R01082, EC 4.2.1.2). Catalysed by fumarate hydratase, class II: fumC (LO80_06640).
  3-Oxo-OPC8-CoA <=> OPC6-CoA. OPC6-CoA + Acetyl-CoA <=> CoA + 3-Oxo-OPC8-CoA (R07891, EC 2.3.1.16). Catalysed by acetyl-CoA acyltransferase: LO80_08450.
  3-Oxo-OPC6-CoA <=> OPC4-CoA. OPC4-CoA + Acetyl-CoA <=> CoA + 3-Oxo-OPC6-CoA (R07895, EC 2.3.1.16). Catalysed by acetyl-CoA acyltransferase: LO80_08450.
  3-Oxo-OPC4-CoA <=> (+)-7-Isojasmonic acid CoA. (+)-7-Isojasmonic acid CoA + Acetyl-CoA <=> CoA + 3-Oxo-OPC4-CoA (R07899, EC 2.3.1.16). Catalysed by acetyl-CoA acyltransferase: LO80_08450.
  Succinate <=> Succinyl-CoA. ATP + Succinate + CoA <=> ADP + Orthophosphate + Succinyl-CoA (R00405, EC 6.2.1.5). Catalysed by succinyl-CoA synthetase beta subunit: sucC (LO80_03575).
  3-Phospho-D-glyceroyl phosphate <=> D-Glyceraldehyde 3-phosphate. D-Glyceraldehyde 3-phosphate + Orthophosphate + NAD+ <=> 3-Phospho-D-glyceroyl phosphate + NADH + H+ (R01061, EC 1.2.1.12). Catalysed by glyceraldehyde 3-phosphate dehydrogenase (phosphorylating): LO80_08935.
  D-Fructose 1,6-bisphosphate <=> D-Fructose 6-phosphate. D-Fructose 1,6-bisphosphate + H2O <=> D-Fructose 6-phosphate + Orthophosphate (R00762, EC 3.1.3.11). Catalysed by fructose-1,6-bisphosphatase II: glpX (LO80_07770).
  GTP <=> Formamidopyrimidine nucleoside triphosphate. GTP + H2O <=> Formamidopyrimidine nucleoside triphosphate (R00428, EC 3.5.4.16). Catalysed by GTP cyclohydrolase IA: LO80_01235.
  Formamidopyrimidine nucleoside triphosphate <=> 2,5-Diaminopyrimidine nucleoside triphosphate. Formamidopyrimidine nucleoside triphosphate + H2O <=> 2,5-Diaminopyrimidine nucleoside triphosphate + Formate (R05046, EC 3.5.4.16). Catalysed by GTP cyclohydrolase IA: LO80_01235.
  2,5-Diaminopyrimidine nucleoside triphosphate <=> 2,5-Diamino-6-(5'-triphosphoryl-3',4'-trihydroxy-2'-oxopentyl)-amino-4-oxopyrimidine (R05048, EC 3.5.4.16). Catalysed by GTP cyclohydrolase IA: LO80_01235.
  2,5-Diamino-6-(5'-triphosphoryl-3',4'-trihydroxy-2'-oxopentyl)-amino-4-oxopyrimidine <=> 7,8-Dihydroneopterin 3'-triphosphate. 7,8-Dihydroneopterin 3'-triphosphate + H2O <=> 2,5-Diamino-6-(5'-triphosphoryl-3',4'-trihydroxy-2'-oxopentyl)-amino-4-oxopyrimidine (R04639, EC 3.5.4.16). Catalysed by GTP cyclohydrolase IA: LO80_01235.
  7,8-Dihydroneopterin <=> 6-(Hydroxymethyl)-7,8-dihydropterin. 7,8-Dihydroneopterin <=> Glycolaldehyde + 6-(Hydroxymethyl)-7,8-dihydropterin (R03504, EC 4.1.2.25). Catalysed by 7,8-dihydroneopterin aldolase/epimerase/oxygenase: LO80_01270.
  Dihydropteroate <=> Dihydrofolate. ATP + Dihydropteroate + L-Glutamate <=> ADP + Orthophosphate + Dihydrofolate (R02237, EC 6.3.2.12, 6.3.2.17). Catalysed by dihydrofolate synthase / folylpolyglutamate synthase: LO80_07615.
  alpha-D-Glucose 6-phosphate <=> D-Fructose 6-phosphate (R13199, EC 5.3.1.9). Catalysed by glucose-6-phosphate isomerase: pgi (LO80_09165).
  3-Phospho-D-glycerate <=> 2-Phospho-D-glycerate. 2-Phospho-D-glycerate <=> 3-Phospho-D-glycerate (R01518, EC 5.4.2.12). Catalysed by 2,3-bisphosphoglycerate-independent phosphoglycerate mutase: LO80_09110.
  5-Oxopentanoate <=> Glutarate. 5-Oxopentanoate + NAD+ + H2O <=> Glutarate + NADH + H+ (R02401, EC 1.2.1.20). Catalysed by succinate-semialdehyde dehydrogenase / glutarate-semialdehyde dehydrogenase: gabD.
  L-2-Aminoadipate 6-semialdehyde <=> L-2-Aminoadipate (R13037). Catalysed by L-aminoadipate-semialdehyde dehydrogenase: LO80_00620.
  Glycine <=> L-Serine. 5,10-Methylenetetrahydrofolate + Glycine + H2O <=> Tetrahydrofolate + L-Serine (R00945, EC 2.1.2.1). Catalysed by glycine hydroxymethyltransferase: glyA (LO80_02925).
  UDP-3-O-(3-hydroxytetradecanoyl)-N-acetylglucosamine <=> UDP-3-O-(3-hydroxytetradecanoyl)-D-glucosamine. UDP-3-O-(3-hydroxytetradecanoyl)-N-acetylglucosamine + H2O <=> UDP-3-O-(3-hydroxytetradecanoyl)-D-glucosamine + Acetate (R04587, EC 3.5.1.108). Catalysed by UDP-3-O-[3-hydroxymyristoyl] N-acetylglucosamine deacetylase: lpxC (LO80_07025).
  UDP-3-O-(3-hydroxytetradecanoyl)-D-glucosamine <=> UDP-2,3-bis(3-hydroxytetradecanoyl)glucosamine. UDP-3-O-(3-hydroxytetradecanoyl)-D-glucosamine + (3R)-3-Hydroxytetradecanoyl-[acyl-carrier protein] <=> UDP-2,3-bis(3-hydroxytetradecanoyl)glucosamine + Acyl-carrier protein (R04550, EC 2.3.1.191). Catalysed by UDP-3-O-[3-hydroxymyristoyl] glucosamine N-acyltransferase: LO80_08235.
  UDP-2,3-bis(3-hydroxytetradecanoyl)glucosamine <=> Lipid X. UDP-2,3-bis(3-hydroxytetradecanoyl)glucosamine + H2O <=> UMP + Lipid X (R04549, EC 3.6.1.54). Catalysed by UDP-2,3-diacylglucosamine hydrolase: LO80_03860.
  KDO2-lipid IVA <=> Lauroyl-KDO2-lipid IV(A). Dodecanoyl-[acyl-carrier protein] + KDO2-lipid IVA <=> Lauroyl-KDO2-lipid IV(A) + Acyl-carrier protein (R05146, EC 2.3.1.241). Catalysed by Kdo2-lipid IVA lauroyltransferase/acyltransferase: LO80_06505.
  alpha-D-Glucose 6-phosphate <=> beta-D-Glucose 6-phosphate (R02739, EC 5.3.1.9). Catalysed by glucose-6-phosphate isomerase: pgi.
  Hydroxymethylbilane <=> Uroporphyrinogen III. Hydroxymethylbilane <=> Uroporphyrinogen III + H2O (R03165, EC 4.2.1.75). Catalysed by uroporphyrinogen-III synthase: LO80_08750.

This pathway is Metabolic pathways - Candidatus Francisella endociliophora.
KEGG pathway frf01100
Class: Pathway map
